One subsystem of AGORA2 Escherichia coli KTE234, a genome-scale metabolic model of Escherichia coli KTE234, version 2.01: 3 reactions and 1 gene.

reaction | equation | compartment | EC | gene rule | PMID
3-fluorocyclohexadiene-cis,cis-1,2-diol-1-carboxylate:NAD+oxidoreductase (decarboxylating) | 3-Fluorocyclohexadiene-cis,cis-1,2-diol-1-carboxylate + NAD+ → 3-Fluorocatechol + CO2 + NADH | cytosol | - | WP_000347633.1 | -
4-fluorocyclohexadiene-cis,cis-1,2-diol-1-carboxylate:NAD+oxidoreductase (decarboxylating) | 4-Fluorocyclohexadiene-cis,cis-1,2-diol-1-carboxylate + NAD+ ⇌ 4-Fluorocatechol + CO2 + NADH | cytosol | - | WP_000347633.1 | -
5-Fluorocyclohexadiene-cis,cis-1,2-diol-1-carboxylate:NAD+oxidoreductase (decarboxylating) | 5-Fluorocyclohexadiene-cis,cis-1,2-diol-1-carboxylate + NAD+ ⇌ 4-Fluorocatechol + CO2 + NADH | cytosol | - | WP_000347633.1 | -

Subsystem: Fluorobenzoate degradation